Shigella flexneri 2a str. 2457T (ModelSEED/ProjectNotebooks): Tyrosine metabolism
Organism: Shigella flexneri 2a str. 2457T
5 reactions and 5 genes.
The model file names no subsystems; reactions are grouped by the subsystem or pathway that their identifiers have in BiGG, VMH, KEGG or MetaCyc, so a group may be only a fragment of its pathway.

1. rxn01203, EC 4.1.2.-
   2,4-Dihydroxyhept-2-enedioate → 4-Oxobutanoate + Pyruvate  (cytosol)
   Genes: peg_4019

2. 3,4-Dihydroxyphenylacetate:oxygen 2,3-oxidoreductase (decyclizing) (rxn02366), EC 1.13.11.15
   Homoprotocatechuate + O2 → 5-Carboxymethyl-2-hydroxymuconic semialdehyde + H+  (cytosol)
   Genes: peg_4022

3. 5-carboxymethyl-2-hydroxymuconic-semialdehyde:NAD+ oxidoreductase (rxn03055), EC 1.1.1.312, 1.2.1.45, 1.2.1.60
   5-Carboxymethyl-2-hydroxymuconic semialdehyde + H2O + NAD ⇌ NADH + 5-Carboxymethyl-2-hydroxymuconate + 2 H+  (cytosol)
   Genes: peg_4023

4. 5-Carboxymethyl-2-hydroxymuconate (rxn03040), EC 5.3.3.10
   5-Carboxymethyl-2-hydroxymuconate ⇌ 5-Carboxy-2-oxohept-3-enedioate  (cytosol)
   Genes: peg_4021

5. rxn02883, EC 4.2.1.-
   2,4-Dihydroxyhept-2-enedioate → 2-Oxohept-3-enedioate + H2O  (cytosol)
   Genes: peg_4020